Cardiolipin Biosynthesis CL(10:0/i-13:0/i-13:0/16:0) (SMP0180862, PW182554)

Organism: Homo sapiens
Category: Metabolic

Description:
Cardiolipin (CL) is an important component of the inner mitochondrial membrane where it constitutes about 20% of the total lipid composition. It is essential for the optimal function of numerous enzymes that are involved in mitochondrial energy metabolism (Wikipedia). Cardiolipin biosynthesis occurs mainly in the mitochondria, but there also exists an alternative synthesis route for CDP-diacylglycerol that takes place in the endoplasmic reticulum. This second route may supplement this pathway. All membrane-localized enzymes are coloured dark green in the image. First, dihydroxyacetone phosphate (or glycerone phosphate) from glycolysis is used by the cytosolic enzyme glycerol-3-phosphate dehydrogenase [NAD(+)] to synthesize sn-glycerol 3-phosphate. Second, the mitochondrial outer membrane enzyme glycerol-3-phosphate acyltransferase esterifies an acyl-group to the sn-1 position of sn-glycerol 3-phosphate to form 1-acyl-sn-glycerol 3-phosphate (lysophosphatidic acid or LPA). Third, the enzyme 1-acyl-sn-glycerol-3-phosphate acyltransferase converts LPA into phosphatidic acid (PA or 1,2-diacyl-sn-glycerol 3-phosphate) by esterifying an acyl-group to the sn-2 position of the glycerol backbone. PA is then transferred to the inner mitochondrial membrane to continue cardiolipin synthesis. Fourth, magnesium-dependent phosphatidate cytidylyltransferase catalyzes the conversion of PA into CDP-diacylglycerol. Fifth, CDP-diacylglycerol--glycerol-3-phosphate 3-phosphatidyltransferase synthesizes phosphatidylglycerophosphate (PGP). Sixth, phosphatidylglycerophosphatase and protein-tyrosine phosphatase dephosphorylates PGP to form phosphatidylglycerol (PG). Last, cardiolipin synthase catalyzes the synthesis of cardiolipin by transferring a phosphatidyl group from a second CDP-diacylglycerol to PG. It requires a divalent metal cation cofactor.

Reactions among these elements:
1. Dihydroxyacetone phosphate + NADH => Glycerol 3-phosphate + NAD; catalysed by Glycerol-3-phosphate dehydrogenase [NAD(+)], cytoplasmic (GPD1)
2. Decanoyl-CoA + Glycerol 3-phosphate => Coenzyme A + LysoPA(10:0/0:0); catalysed by Glycerol-3-phosphate acyltransferase (GPAM), glycerol-3-phosphate acyltransferase
3. LysoPA(10:0/0:0) + Isotridecanoyl-CoA => Coenzyme A + PA(10:0/i-13:0); catalysed by 1-Acyl-sn-glycerol-3-phosphate acyltransferase epsilon

Proteins:
Glycerol-3-phosphate dehydrogenase [NAD(+)], cytoplasmic (GPD1, P21695); 1-Acyl-sn-glycerol-3-phosphate acyltransferase epsilon (AGPAT5, Q9NUQ2); Phosphatidate cytidylyltransferase 2 (CDS2, O95674); CDP-diacylglycerol--glycerol-3-phosphate 3-phosphatidyltransferase, mitochondrial (PGS1, Q32NB8); Phosphatidylglycerophosphatase and protein-tyrosine phosphatase 1 (PTPMT1, Q8WUK0); Cardiolipin synthase (CRLS1, Q9UJA2); Glycerol-3-phosphate acyltransferase

Genes in the diagram:
GPAM

Metabolites:
Coenzyme A; Cytidine monophosphate; Cytidine triphosphate; Decanoyl-CoA; Dihydroxyacetone phosphate; Glycerol 3-phosphate; Hydrogen Ion; Isotridecanoyl-CoA; LysoPA(10:0/0:0); NAD; NADH; PA(10:0/i-13:0); PG(16:0/16:0); Phosphate; Pyrophosphate; Water

References:
PMID 16678169, PMID 21173190, PMID 22409430, PMID 18238778, PMID 16460752, PMID 24549054, PMID 7772607, PMID 14702039, PMID 17974005